The Consensus Genome-Scale Metabolic Model of Yeast (hongzhonglu/digital_cell_course): Tyrosine metabolism
Organism: Saccharomyces cerevisiae S288C
10 reactions and 7 genes.

1. aldehyde dehydrogenase (tryptophol, NAD) (r_0186), EC 1.1.1.-, 1.1.1.1, 1.1.1.284
   H+ + indol-3-ylacetaldehyde + NADH => NAD + tryptophol  (cytoplasm)
   Genes: ADH5 or SFA1 or ADH1
   Evidence: PMID 12702265

2. aldehyde dehydrogenase (tryptophol, NAD) (r_0187), EC 1.1.1.1
   H+ + indol-3-ylacetaldehyde + NADH => NAD + tryptophol  (mitochondrion)
   Genes: ADH4 or ADH3
   Evidence: PMID 12499363

3. formaldehyde dehydrogenase (r_0443), EC 1.1.1.-, 1.1.1.1, 1.1.1.284
   formaldehyde + glutathione + NAD => H+ + NADH + S-formylglutathione  (cytoplasm)
   Genes: SFA1

4. tyrosine transaminase (r_1063), EC 2.6.1.39, 2.6.1.57
   3-(4-hydroxyphenyl)pyruvate + L-glutamate <=> 2-oxoglutarate + L-tyrosine  (cytoplasm)
   Genes: ARO8
   Evidence: PMID 9491082, 9491083

5. tyrosine transaminase (r_1065), EC 2.6.1.1
   3-(4-hydroxyphenyl)pyruvate + L-glutamate => 2-oxoglutarate + L-tyrosine  (peroxisome)
   Genes: AAT2

6. acid phosphatase / phosphotransferase (r_4368)
   H2O + O(4)-phospho-L-tyrosine => L-tyrosine + phosphate  (cytoplasm)
   Note: added after the Biolog update (PR #149); rhea:30863;O(4)-phospho-L-tyrosine_P Source

7. 4-Hydroxyphenylpyruvate:oxygen oxidoreductase (hydroxylating,decarboxylating) (r_4485), EC 1.13.11.27
   3-(4-hydroxyphenyl)pyruvate + oxygen => CO2 + homogentisate  (cytoplasm)
   Note: added after the Biolog update (PR #149); rhea:16189;L-tyrosine_N Source

8. Homogentisate:oxygen 1,2-oxidoreductase (decyclizing) (r_4486), EC 1.13.11.5
   oxygen + homogentisate => H+ + 4-maleylacetoacetate  (cytoplasm)
   Note: added after the Biolog update (PR #149); rhea:15449;L-tyrosine_N Source

9. 4-Maleylacetoacetate cis-trans-isomerase (r_4487), EC 5.2.1.2
   4-maleylacetoacetate => 4-fumarylacetoacetate  (cytoplasm)
   Note: added after the Biolog update (PR #149); rhea:14817;L-tyrosine_N Source

10. 4-fumarylacetoacetate fumarylhydrolase (r_4488), EC 3.7.1.2
   H2O + 4-fumarylacetoacetate => fumarate + H+ + acetoacetate  (cytoplasm)
   Note: added after the Biolog update (PR #149); rhea:10244;L-tyrosine_N Source